Organism: Pseudomonas aeruginosa PAO1
Source: PAMDB

## Proteins
Glycerol-3-phosphate acyltransferase (plsB, PA3673); Phosphatidylserine decarboxylase proenzyme (psd, PA4957)

## Metabolites
Coenzyme A; Phosphate; Dihydroxyacetone phosphate; L-Serine; Carbon dioxide; Water; NADP; NADPH; Pyrophosphate; Hydrogen Ion; Cytidine triphosphate; Cytidine monophosphate; PG(18:1(9Z)/16:0); Glycerol 3-phosphate; Stearoyl-CoA; Ethanolamine

Pathway: phospholipid biosynthesis (CL(18:1(9Z)/16:0/16:0/19:0cycv8c))